A KEGG organism pathway
Organism: Streptomyces sp. S1D4-11 (Prokaryotes > Bacteria > Actinomycetota > Streptomyces)
Derived from the reference map by orthology, which does not show that the pathway is active here.

Reactions
- 2-Hydroxy-5-methyl-1-naphthoate => 2,7-Dihydroxy-5-methyl-1-naphthoate. 2-Hydroxy-5-methyl-1-naphthoate + 2 Reduced ferredoxin + 2 H+ + Oxygen <=> 2,7-Dihydroxy-5-methyl-1-naphthoate + 2 Oxidized ferredoxin + H2O (R10796, EC 1.14.15.31). Catalysed by 2-hydroxy-5-methyl-1-naphthoate 7-hydroxylase: HEP87_08575, HEP87_24925, HEP87_39290, HEP87_40140.
- (S)-beta-Tyrosyl-[pcp] => (S)-3-Chloro-beta-tyrosyl-[pcp]. (S)-beta-Tyrosyl-[pcp] + FADH2 + Cl- + Oxygen + H+ <=> (S)-3-Chloro-beta-tyrosyl-[pcp] + FAD + 2 H2O (R11368, EC 1.14.19.-). Catalysed by FAD-dependent halogenase: HEP87_41780.
- (R)-2-Aza-beta-tyrosyl-[pcp] => (R)-2-Aza-3-chloro-beta-tyrosyl-[pcp]. (R)-2-Aza-beta-tyrosyl-[pcp] + FADH2 + Cl- + Oxygen + H+ <=> (R)-2-Aza-3-chloro-beta-tyrosyl-[pcp] + FAD + 2 H2O (R11393, EC 1.14.19.-). Catalysed by FAD-dependent halogenase: HEP87_41780.
- NDP-2-amino-4-oxo-2,6-dideoxy-D-galactose <=> NDP-2-amino-2,6-dideoxy-D-galactose (R11433). Catalysed by NDP-hexose 4-ketoreductase: HEP87_34410.

Other genes on the map
- HEP87_06195: epoxide hydrolase family protein [K21159]

Name of this pathway: Biosynthesis of enediyne antibiotics - Streptomyces sp. S1D4-11
KEGG pathway stsd01059
Class: Metabolism > Metabolism of terpenoids and polyketides
